Folate metabolism in Bacillus thuringiensis serovar tochigiensis BGSC 4Y1
Subsystem of AGORA2 Bacillus thuringiensis serovar tochigiensis BGSC 4Y1, a genome-scale metabolic model of Bacillus thuringiensis serovar tochigiensis BGSC 4Y1, version 2.01. It holds 21 reactions and 17 genes.

1. 4-amino-4-deoxychorismate synthase, EC 2.6.1.85
   chorismate + L-glutamine → 4-amino-4-deoxychorismate + L-glutamate  (cytosol)
   Genes: BTHUR0001_RS00315 or BTHUR0001_RS05865 or BTHUR0001_RS00310

2. 4-aminobenzoate synthase, EC 4.1.3.38
   4-amino-4-deoxychorismate → 4-Aminobenzoate + H+ + Pyruvate  (cytosol)
   Genes: BTHUR0001_RS00320

3. dihydropteroate synthase, EC 2.5.1.15
   2-Amino-4-hydroxy-6-hydroxymethyl-7,8-dihydropteridine + 4-Aminobenzoate → Dihydropteroate + H2O  (cytosol)
   Genes: BTHUR0001_RS00325

4. dihydrofolate synthase, EC 6.3.2.12
   ATP + Dihydropteroate + L-glutamate → ADP + 7,8-Dihydrofolate + H+ + phosphate  (cytosol)
   Genes: BTHUR0001_RS22110 and BTHUR0001_RS22110

5. dihydrofolate reductase, EC 1.5.1.3
   7,8-Dihydrofolate + NADP+ ⇌ Folate + NADPH  (cytosol)
   Genes: BTHUR0001_RS10255 or BTHUR0001_RS02925

6. Dihydrofolate Reductase, EC 1.5.1.3
   7,8-Dihydrofolate + H+ + NADPH ⇌ NADP+ + 5,6,7,8-Tetrahydrofolate  (cytosol)
   Genes: BTHUR0001_RS02925 or BTHUR0001_RS10255

7. TetrahydrofolateL-glutamate gamma-ligase (ADP-forming), EC 6.3.2.17
   ATP + L-glutamate + 5,6,7,8-Tetrahydrofolate → ADP + H+ + phosphate + Tetrahydrofolyl-[Glu](2)  (cytosol)
   Genes: BTHUR0001_RS22110 and BTHUR0001_RS22110

8. Formate-Tetrahydrofolate Ligase, EC 6.3.2.17
   ATP + Formate + 5,6,7,8-Tetrahydrofolate → 10-Formyltetrahydrofolate + ADP + phosphate  (cytosol)
   Genes: BTHUR0001_RS09770

9. Folylpolyglutamate Synthetase (10Fthf), EC 6.3.2.17
   10-Formyltetrahydrofolate + ATP + 4 L-glutamate → 10-formyltetrahydrofolate-[Glu](5) + ADP + 3 H2O + H+ + phosphate  (cytosol)
   Genes: BTHUR0001_RS22110 and BTHUR0001_RS22110

10. Methenyltetrahydrofolate Cyclohydrolase, EC 3.5.4.9
   H2O + 5,10-Methenyltetrahydrofolate ⇌ 10-Formyltetrahydrofolate + H+  (cytosol)
   Genes: BTHUR0001_RS09770 or (BTHUR0001_RS20485 and BTHUR0001_RS20485)

11. dihydropteroate synthase, EC 2.5.1.15
   2-Amino-4-hydroxy-6-hydroxymethyl-7,8-dihydropteridine diphosphate + 4-Aminobenzoate → Dihydropteroate + Diphosphate  (cytosol)
   Genes: BTHUR0001_RS00325

12. alkaline phosphatase (Dihydroneopterin), EC 3.1.3.1
   7,8-dihydroneopterin 3-triphosphate(4-) + 3 H2O → Dihydroneopterin + 2 H+ + 3 phosphate  (cytosol)
   Genes: BTHUR0001_RS21560 or BTHUR0001_RS14080

13. dihydroneopterin aldolase, EC 4.1.2.25
   Dihydroneopterin → 2-Amino-4-hydroxy-6-hydroxymethyl-7,8-dihydropteridine + glycolaldehyde  (cytosol)
   Genes: BTHUR0001_RS00330

14. 2-amino-4-hydroxy-6-hydroxymethyldihydropteridine diphosphokinase, EC 2.7.6.3
   2-Amino-4-hydroxy-6-hydroxymethyl-7,8-dihydropteridine + ATP → 2-Amino-4-hydroxy-6-hydroxymethyl-7,8-dihydropteridine diphosphate + AMP + H+  (cytosol)
   Genes: BTHUR0001_RS00335

15. 5-Formethyltetrahydrofolate Cyclo-Ligase, EC 6.3.3.2
   5-formyltetrahydrofolate(2-) + ATP → ADP + 5,10-Methenyltetrahydrofolate + phosphate  (cytosol)
   Genes: BTHUR0001_RS21005

16. Methylenetetrahydrofolate Dehydrogenase (NADP), EC 1.5.1.5
   5,10-Methylenetetrahydrofolate + NADP+ ⇌ 5,10-Methenyltetrahydrofolate + NADPH  (cytosol)
   Genes: BTHUR0001_RS20485 and BTHUR0001_RS20485

17. methylenetetrahydrofolate reductase NADPH2, EC 1.5.1.20
   5-Methyltetrahydrofolate + NADP+ ⇌ 2 H+ + 5,10-Methylenetetrahydrofolate + NADPH  (cytosol)
   Genes: BTHUR0001_RS21055

18. GTP 7, 8-8, 9-Dihydrolase, EC 3.5.4.16
   GTP + H2O → Formamidopyrimidine nucleoside triphosphate  (cytosol)
   Genes: BTHUR0001_RS07240

19. Formamidopyrimidine Nucleoside Triphosphate 7, 8-8, 9-Dihydrolase, EC 3.5.4.16
   Formamidopyrimidine nucleoside triphosphate + H2O → 2,5-Diaminopyrimidine nucleoside triphosphate + Formate + H+  (cytosol)
   Genes: BTHUR0001_RS07240

20. GTP 7, 8-8, 9-Dihydrolase, EC 3.5.4.16
   2,5-Diaminopyrimidine nucleoside triphosphate → 2,5-Diamino-6-(5-triphosphoryl-3,4-trihydroxy-2-oxopentyl)- amino-4-oxopyrimidine  (cytosol)
   Genes: BTHUR0001_RS07240

21. 2-Amino-4-Hydroxy-6- (Erythro-1, 2, 3-Trihydroxypropyl) Dihydropteridine Triphosphate 7, 8-8, 9-Dihydrolase, EC 3.5.4.16
   7,8-dihydroneopterin 3-triphosphate(4-) + H2O → 2,5-Diamino-6-(5-triphosphoryl-3,4-trihydroxy-2-oxopentyl)- amino-4-oxopyrimidine  (cytosol)
   Genes: BTHUR0001_RS07240